AGORA2 Parabacteroides sp D26: Glutamate metabolism
Organism: Parabacteroides sp D26
8 reactions and 14 genes.
Reactions are grouped by the subsystem they have in other AGORA2 strains.

1. glutamate racemase, EC 5.1.1.3
   D-Glutamate <=> L-glutamate  (cytoplasm)
   Genes: HMPREF1000_RS14300

2. Glutamine Synthetase, EC 6.3.1.2
   ATP + L-glutamate + Ammonium => ADP + L-glutamine + H+ + phosphate  (cytoplasm)
   Genes: HMPREF1000_RS13545 or HMPREF1000_RS14650 or HMPREF1000_RS04195 or HMPREF1000_RS15105

3. glutaminase, EC 1.4.1.13, 1.4.7.1, 3.5.1.2, 3.5.1.38, 4.3.3.6, 6.3.4.2, 6.3.5.2, 6.3.5.4, 6.3.5.5
   L-glutamine + H2O => L-glutamate + Ammonium  (cytoplasm)
   Genes: HMPREF1000_RS18180 or HMPREF1000_RS13530

4. Glutamate Decarboxylase, EC 4.1.1.15
   L-glutamate + H+ => 4-Aminobutanoate + CO2  (cytoplasm)
   Genes: HMPREF1000_RS18185

5. glutamate dehydrogenase (NADP), EC 1.4.1.4
   L-glutamate + H2O + NADP+ <=> 2-Oxoglutarate + H+ + NADPH + Ammonium  (cytoplasm)
   Genes: HMPREF1000_RS14835 or HMPREF1000_RS14860

6. L-Glutamate:NADP+ oxidoreductase (transaminating), EC 1.4.1.13
   2 L-glutamate + NADP+ <=> 2-Oxoglutarate + L-glutamine + H+ + NADPH  (cytoplasm)
   Genes: HMPREF1000_RS13575 and (HMPREF1000_RS13570 or HMPREF1000_RS14195)

7. 1-pyrroline-5-carboxylate dehydrogenase, EC 1.5.1.12
   1-Pyrroline-5-carboxylate + 2 H2O + NAD+ => L-glutamate + H+ + NADH  (cytoplasm)
   Genes: HMPREF1000_RS07415

8. 1-pyrroline-5-carboxylate dehydrogenase, EC 1.5.1.12
   L-Glutamate 5-semialdehyde + H2O + NAD+ => L-glutamate + 2 H+ + NADH  (cytoplasm)
   Genes: HMPREF1000_RS07415

Genes: HMPREF1000_RS13545, HMPREF1000_RS14650, HMPREF1000_RS04195, HMPREF1000_RS15105, HMPREF1000_RS18185, HMPREF1000_RS14835, HMPREF1000_RS14860, HMPREF1000_RS18180, HMPREF1000_RS13530, HMPREF1000_RS13575, HMPREF1000_RS13570, HMPREF1000_RS14195, HMPREF1000_RS14300, HMPREF1000_RS07415